One subsystem of AGORA2 Escherichia coli KTE201, a genome-scale metabolic model of Escherichia coli KTE201, version 2.01: 9 reactions and 11 genes.

reaction | equation | compartment | EC | gene rule | PMID
Ferrochelatase, Cytosol | Fe2+ + Protoporphyrin → 2 proton + Protoheme | cytosol | - | A15C_RS10940 | -
Heme O synthase | Farnesyl diphosphate + Water + Protoheme → Heme O + Diphosphate | cytosol | 2.5.1.- | A15C_RS11170 | -
glutamate-1-semialdehyde aminotransferase | L-Glutamate 1-semialdehyde ⇌ 5-Amino-4-oxopentanoate | cytosol | 5.4.3.8 | A15C_RS20400 | -
Porphobilinogen Synthase | 2 5-Amino-4-oxopentanoate → 2 Water + proton + Porphobilinogen | cytosol | 4.2.1.24 | A15C_RS11435 | -
Hydroxymethylbilane Synthase | Water + 4 Porphobilinogen → Hydroxymethylbilane + 4 Ammonium | cytosol | 2.5.1.61, 4.3.1.8 | A15C_RS13620 | -
Uroporphyrinogen-Iii Synthase | Hydroxymethylbilane → Water + Uroporphyrinogen III | cytosol | 4.2.1.75 | (A15C_RS13625 or WP_000026030.1) or (WP_001275885.1 or A15C_RS11545) | -
Uroporphyrinogen Decarboxylase (Uroporphyrinogen Iii) | 4 proton + Uroporphyrinogen III → 4 Carbon dioxide + Coproporphyrinogen III | cytosol | 4.1.1.37 | A15C_RS23730 | -
Coproporphyrinogen Oxidase (O2 Required) | Coproporphyrinogen III + 2 proton + O2 → 2 Carbon dioxide + 2 Water + Protoporphyrinogen IX | cytosol | 1.3.3.3 | A15C_RS00675 | -
uroporphyrinogen decarboxylase (uroporphyrinogen I) | UroporphyrinogenI + 4 proton → 4 Carbon dioxide + Coproporphyrinogen I | cytosol | 4.1.1.37 | A15C_RS23730 | -

Subsystem: Heme synthesis